One subsystem of KBase model GCF_000014025.1, a genome-scale metabolic model of Aliarcobacter butzleri RM4018: 7 reactions and 4 genes.
The model file names no subsystems; reactions are grouped by the subsystem or pathway that their identifiers have in BiGG, VMH, KEGG or MetaCyc, so a group may be only a fragment of its pathway.

1. Undecaprenyl-diphosphate phosphohydrolase, EC 3.6.1.27
   H2O + Bactoprenyl diphosphate => Phosphate + 2 H+ + Undecaprenylphosphate  (cytosol)
   Genes: ABU_RS09530

2. UDPMurAc(oyl-L-Ala-D-gamma-Glu-L-Lys-D-Ala-D-Ala):undecaprenyl-phosphate phospho-N-acetylmuramoyl-pentapeptide-transferase, EC 2.7.8.13
   Undecaprenylphosphate + UDPMurAc(oyl-L-Ala-D-gamma-Glu-L-Lys-D-Ala-D-Ala) <=> UMP + MurAc(oyl-L-Ala-D-gamma-Glu-L-Lys-D-Ala-D-Ala)-diphospho- undecaprenol  (cytosol)
   Genes: mraY

3. UDP-N-acetylmuramoyl-L-alanyl-gamma-D-glutamyl-meso-2,6-diaminopimeloyl-D-alanyl-D-alanine:undecaprenyl-phosphate phospho-N-acetylmuramoyl-pentapeptide-transferase, EC 2.7.8.13
   Undecaprenylphosphate + UDP-N-acetylmuramoyl-L-alanyl-D-glutamyl-6-carboxy-L-lysyl-D-alanyl- D-alanine <=> UMP + Undecaprenyl-diphospho-N-acetylmuramoyl-L-alanyl-D-glutamyl-meso-2-6-diaminopimeloyl-D-alanyl-D-alanine  (cytosol)
   Genes: mraY

4. UDP-N-acetyl-D-glucosamine:undecaprenyl-diphospho-N-acetylmuramoyl-L-alanyl-gamma-D-glutamyl-meso-2,6-diaminopimeloyl-D-alanyl-D-alanine 4-beta-N-acetylglucosaminlytransferase, EC 2.4.1.227
   UDP-N-acetylglucosamine + Undecaprenyl-diphospho-N-acetylmuramoyl-L-alanyl-D-glutamyl-meso-2-6-diaminopimeloyl-D-alanyl-D-alanine <=> UDP + Undecaprenyl-diphospho-N-acetylmuramoyl--N-acetylglucosamine-L-ala-D-glu-meso-2-6-diaminopimeloyl-D-ala-D-ala  (cytosol)
   Genes: ABU_RS09535

5. Undecaprenyl-diphospho-N-acetylmuramoyl-(N-acetylglucosamine)-, EC 6.3.1.2
   ATP + NH3 + Undecaprenyl-diphospho-N-acetylmuramoyl--N-acetylglucosamine-L-ala-D-glu-meso-2-6-diaminopimeloyl-D-ala-D-ala => ADP + Phosphate + H+ + Undecaprenyl-diphospho-N-acetylmuramoyl-(N-acetylglucosamine)-L-alanyl-D-glutaminyl-meso-2,6-diaminopimeloyl-D-alanyl-D-alanine  (cytosol)
   Genes: glnA

6. UDP-N-acetyl-D-glucosamine:N-acetyl-alpha-D-muramyl(oyl-L-Ala-gamma-D-Glu-L-Lys-D-Ala-D-Ala)-diphosphoundecaprenol 4-beta-N-acetylglucosaminlytransferase, EC 2.4.1.227
   UDP-N-acetylglucosamine + MurAc(oyl-L-Ala-D-gamma-Glu-L-Lys-D-Ala-D-Ala)-diphospho- undecaprenol <=> UDP + Undecaprenyl-diphospho-N-acetylmuramoyl-(N-acetylglucosamine)-L-alanyl-gamma-D-glutamyl-L-lysyl-D-alanyl-D-alanine  (cytosol)
   Genes: ABU_RS09535

7. Undecaprenyl-diphospho-N-acetylmuramoyl-(N-acetylglucosamine)-L-alanyl-gamma-D-glutamyl-L-lysyl-D-alanyl-D-alanine:ammonia ligase (ADP-forming), EC 6.3.5.-
   ATP + NH3 + Undecaprenyl-diphospho-N-acetylmuramoyl-(N-acetylglucosamine)-L-alanyl-gamma-D-glutamyl-L-lysyl-D-alanyl-D-alanine => ADP + Phosphate + H+ + Undecaprenyl-diphospho-N-acetylmuramoyl-(N-acetylglucosamine)-L-alanyl-D-isoglutaminyl-L-lysyl-D-alanyl-D-alanine  (cytosol)
   Genes: glnA

Subsystem: Peptidoglycan biosynthesis